Lactobacillus paralimentarius DSM 13238 = JCM 10415 (Tjmoutinho/Lactobacillus): Fructose and mannose metabolism
Organism: Companilactobacillus paralimentarius DSM 13238 = JCM 10415
7 reactions and 7 genes.
The model file names no subsystems; reactions are grouped by the subsystem or pathway that their identifiers have in BiGG, VMH, KEGG or MetaCyc, so a group may be only a fragment of its pathway.

1. ATP:6-deoxy-L-galactose 1-phosphotransferase, EC 2.7.1.52
   ATP + L-Fucose ⇌ ADP + H+ + L-Fucose 1-phosphate  (cytosol)
   Genes: 1122151_._5_._peg_._1154

2. ATP:D-fructose 1-phosphotransferase, EC 2.7.1.3
   ATP + D-Fructose ⇌ ADP + H+ + D-fructose-1-phosphate  (cytosol)
   Genes: 1122151_._5_._peg_._1254

3. ATP:D-fructose-1-phosphate 6-phosphotransferase, EC 2.7.1.56
   ATP + D-fructose-1-phosphate ⇌ ADP + H+ + D-fructose-1,6-bisphosphate  (cytosol)
   Genes: 1122151_._5_._peg_._1154 or 1122151_._5_._peg_._1633

4. D-Fructose 1-phosphate D-glyceraldehyde-3-phosphate-lyase, EC 4.1.2.13
   D-fructose-1-phosphate ⇌ Glycerone-phosphate + D-Glyceraldehyde  (cytosol)
   Genes: 1122151_._5_._peg_._1654

5. L-Rhamnulose-1-phosphate lactaldehyde-lyase, EC 4.1.2.19
   L-Rhamnulose 1-phosphate ⇌ Glycerone-phosphate + L-Lactaldehyde  (cytosol)
   Genes: 1122151_._5_._peg_._409

6. ATP:D-glyceraldehyde 3-phosphotransferase, EC 2.7.1.28
   ATP + D-Glyceraldehyde ⇌ ADP + H+ + Glyceraldehyde3-phosphate  (cytosol)
   Genes: 1122151_._5_._peg_._1392

7. D-Mannose 6-phosphate 1,6-phosphomutase, EC 5.4.2.8
   D-mannose-6-phosphate ⇌ D-Mannose1-phosphate  (cytosol)
   Genes: 1122151_._5_._peg_._770

Genes: 1122151_._5_._peg_._1392, 1122151_._5_._peg_._1154, 1122151_._5_._peg_._1633, 1122151_._5_._peg_._1254, 1122151_._5_._peg_._1654, 1122151_._5_._peg_._409, 1122151_._5_._peg_._770